iAN840m (opencobra/cobratoolbox): Pentose and Glucoronate Interconverstion
Organism: an organism or community that the file does not name
12 reactions and 15 genes.

1. ATP:D ribulose 5 phosphotransferase, EC 2.7.1.16
   ATP_C10H12N5O13P3 + D Ribulose -> ADP_C10H12N5O10P2 + H_H + D Ribulose 5 phosphate  (cytosol)
   Genes: araB1

2. ATP:L Xylulose 1 phosphotransferase, EC 2.7.1.5
   ATP_C10H12N5O13P3 + L Xylulose <-> ADP_C10H12N5O10P2 + L Xylulose 1 phosphate  (cytosol)
   Genes: rhaB

3. ATP:L xylulose 5 phosphotransferase, EC 2.7.1.53
   ATP_C10H12N5O13P3 + L Xylulose <-> ADP_C10H12N5O10P2 + L Xylulose 5 phosphate  (cytosol)
   Genes: sgbK

4. L Xylulose 1 phosphate lactaldehyde lyase, EC 4.1.2.19
   L Xylulose 1 phosphate <-> Dihydroxyacetone phosphate + Glycolaldehyde_C2H4O2  (cytosol)
   Genes: rhaD

5. Sedoheptulose 1,7 bisphosphate D glyceraldehyde 3 phosphate lyase, EC 4.1.2.13
   Dihydroxyacetone phosphate + D Erythrose 4 phosphate -> Sedoheptulose 1 7 bisphosphate  (cytosol)
   Genes: (fba) or (fbaA)

6. D arabinitol:NAD 4 oxidoreductase, EC 1.1.1.11
   H_H + Nicotinamide adenine dinucleotide reduced + D Xylulose <-> D Arabitol + NAD+  (cytosol)
   Genes: dalD

7. 2 deoxy D gluconate 3 dehydrogenase, EC 1.1.1.125
   2 5 Diketo 3 deoxy D gluconate + NAD+ <-> 2 Dehydro 3 deoxy D gluconate + H_H + Nicotinamide adenine dinucleotide reduced  (cytosol)
   Genes: (kduD) or (kduD2)

8. ATP:D ribulose 5 phosphate 1 phosphotransferase, EC 2.7.1.19
   ATP_C10H12N5O13P3 + D Ribulose 5 phosphate -> ADP_C10H12N5O10P2 + H_H + D Ribulose 1 5 bisphosphate  (cytosol)
   Genes: prk

9. Pectin_degradation, EC 3.1.1.11, 4.2.2.2
   1500 H2O_H2O + Pectin C26H36O23 n -> 500 4 4 Deoxy alpha D gluc 4 enuronosyl D galacturonate + 1000 Methanol_CH4O  (extra_organism)
   Genes: YP3757 and pelY

10. oligogalacturonates_transport
   4 4 Deoxy alpha D gluc 4 enuronosyl D galacturonate [extra_organism] + ATP_C10H12N5O13P3 [cytosol] -> 4 4 Deoxy alpha D gluc 4 enuronosyl D galacturonate [cytosol] + ADP_C10H12N5O10P2 [cytosol]
   Genes: gapfilled

11. 4 (4 Deoxy alpha D gluc 4 enuronosyl) D galacturonate lyase, EC 4.2.2.6
   4 4 Deoxy alpha D gluc 4 enuronosyl D galacturonate + H2O_H2O <-> 5 Dehydro 4 deoxy D glucuronate + D Glucuronate  (cytosol)
   Genes: ogl

12. 5 Dehydro 4 deoxy D glucuronate ketol isomerase, EC 5.3.1.17
   5 Dehydro 4 deoxy D glucuronate <-> 2 5 Diketo 3 deoxy D gluconate  (cytosol)
   Genes: kduI

Genes: araB1, dalD, kduD, kduD2, kduI, gapfilled, ogl, prk, rhaB, rhaD, sgbK, YP3757, pelY, fba, fbaA